One subsystem of Recon3D_copy (cdanielmachado/fluxbound), a genome-scale metabolic model of Homo sapiens: 9 reactions and 100 genes (part 24 of 92).
The model file names no subsystems; reactions are grouped by the subsystem or pathway that their identifiers have in BiGG, VMH, KEGG or MetaCyc, so a group may be only a fragment of its pathway.

(continued) and DMAC2L and NSF and ATP5F1A and ATP5F1B and ATP5F1C and ATP5F1D and ATP5F1E and ATP5PB and ATP5MC1 and ATP5ME and ATP5PF and ATP5PO and ATP5MF) or (ATP5PD and ATP5MG and ATP5MGL and DMAC2L and NSF and ATP5F1A and ATP5F1B and ATP5F1C and ATP5F1D and ATP5F1E and ATP5PB and ATP5MC2 and ATP5ME and ATP5PF and ATP5PO and ATP5MF) or (ATP5PD and ATP5MG and ATP5MGL and DMAC2L and NSF and ATP5F1A and ATP5F1B and ATP5F1C and ATP5F1D and ATP5F1E and ATP5PB and ATP5MC2 and ATP5ME and ATP5PF and ATP5PO and ATP5MF) or (ATP5PD and ATP5MG and ATP5MGL and DMAC2L and NSF and ATP5F1A and ATP5F1B and ATP5F1C and ATP5F1D and ATP5F1E and ATP5PB and ATP5MC2 and ATP5ME and ATP5PF and ATP5PO and ATP5MF) or (ATP5PD and ATP5MG and ATP5MGL and DMAC2L and NSF and ATP5F1A and ATP5F1B and ATP5F1C and ATP5F1D and ATP5F1E and ATP5PB and ATP5MC2 and ATP5ME and ATP5PF and ATP5PO and ATP5MF) or (ATP5PD and ATP5MG and ATP5MGL and DMAC2L and NSF and ATP5F1A and ATP5F1B and ATP5F1C and ATP5F1D and ATP5F1E and ATP5PB and ATP5MC2 and ATP5ME and ATP5PF and ATP5PO and ATP5MF) or (ATP5PD and ATP5MG and ATP5MGL and DMAC2L and NSF and ATP5F1A and ATP5F1B and ATP5F1C and ATP5F1D and ATP5F1E and ATP5PB and ATP5MC2 and ATP5ME and ATP5PF and ATP5PO and ATP5MF) or (ATP5PD and ATP5MG and ATP5MGL and DMAC2L and NSF and ATP5F1A and ATP5F1B and ATP5F1C and ATP5F1D and ATP5F1E and ATP5PB and ATP5MC2 and ATP5ME and ATP5PF and ATP5PO and ATP5MF) or (ATP5PD and ATP5MG and ATP5MGL and DMAC2L and NSF and ATP5F1A and ATP5F1B and ATP5F1C and ATP5F1D and ATP5F1E and ATP5PB and ATP5MC2 and ATP5ME and ATP5PF and ATP5PO and ATP5MF) or (ATP5PD and ATP5MG and ATP5MGL and DMAC2L and NSF and ATP5F1A and ATP5F1B and ATP5F1C and ATP5F1D and ATP5F1E and ATP5PB and ATP5MC2 and ATP5ME and ATP5PF and ATP5PO and ATP5MF) or (ATP5PD and ATP5MG and ATP5MGL and DMAC2L and NSF and ATP5F1A and ATP5F1B and ATP5F1C and ATP5F1D and ATP5F1E and ATP5PB and ATP5MC2 and ATP5ME and ATP5PF and ATP5PO and ATP5MF) or (ATP5PD and ATP5MG and ATP5MGL and DMAC2L and NSF and ATP5F1A and ATP5F1B and ATP5F1C and ATP5F1D and ATP5F1E and ATP5PB and ATP5MC2 and ATP5ME and ATP5PF and ATP5PO and ATP5MF) or (ATP5PD and ATP5MG and ATP5MGL and DMAC2L and NSF and ATP5F1A and ATP5F1B and ATP5F1C and ATP5F1D and ATP5F1E and ATP5PB and ATP5MC2 and ATP5ME and ATP5PF and ATP5PO and ATP5MF) or (ATP5PD and ATP5MG and ATP5MGL and DMAC2L and NSF and ATP5F1A and ATP5F1B and ATP5F1C and ATP5F1D and ATP5F1E and ATP5PB and ATP5MC2 and ATP5ME and ATP5PF and ATP5PO and ATP5MF) or (ATP5PD and ATP5MG and ATP5MGL and DMAC2L and NSF and ATP5F1A and ATP5F1B and ATP5F1C and ATP5F1D and ATP5F1E and ATP5PB and ATP5MC2 and ATP5ME and ATP5PF and ATP5PO and ATP5MF) or (ATP5PD and ATP5MG and ATP5MGL and DMAC2L and NSF and ATP5F1A and ATP5F1B and ATP5F1C and ATP5F1D and ATP5F1E and ATP5PB and ATP5MC2 and ATP5ME and ATP5PF and ATP5PO and ATP5MF) or (ATP5PD and ATP5MG and ATP5MGL and DMAC2L and NSF and ATP5F1A and ATP5F1B and ATP5F1C and ATP5F1D and ATP5F1E and ATP5PB and ATP5MC2 and ATP5ME and ATP5PF and ATP5PO and ATP5MF) or (ATP5PD and ATP5MG and ATP5MGL and DMAC2L and NSF and ATP5F1A and ATP5F1B and ATP5F1C and ATP5F1D and ATP5F1E and ATP5PB and ATP5MC2 and ATP5ME and ATP5PF and ATP5PO and ATP5MF) or (ATP5PD and ATP5MG and ATP5MGL and DMAC2L and NSF and ATP5F1A and ATP5F1B and ATP5F1C and ATP5F1D and ATP5F1E and ATP5PB and ATP5MC2 and ATP5ME and ATP5PF and ATP5PO and ATP5MF) or (ATP5PD and ATP5MG and ATP5MGL and DMAC2L and NSF and ATP5F1A and ATP5F1B and ATP5F1C and ATP5F1D and ATP5F1E and ATP5PB and ATP5MC2 and ATP5ME and ATP5PF and ATP5PO and ATP5MF) or (ATP5PD and ATP5MG and ATP5MGL and DMAC2L and NSF and ATP5F1A and ATP5F1B and ATP5F1C and ATP5F1D and ATP5F1E and ATP5PB and ATP5MC2 and ATP5ME and ATP5PF and ATP5PO and ATP5MF) or (ATP5PD and ATP5MG and ATP5MGL and DMAC2L and NSF and ATP5F1A and ATP5F1B and ATP5F1C and ATP5F1D and ATP5F1E and ATP5PB and ATP5MC2 and ATP5ME and ATP5PF and ATP5PO and ATP5MF) or (ATP5PD and ATP5MG and ATP5MGL and DMAC2L and NSF and ATP5F1A and ATP5F1B and ATP5F1C and ATP5F1D and ATP5F1E and ATP5PB and ATP5MC2 and ATP5ME and ATP5PF and ATP5PO and ATP5MF) or (ATP5PD and ATP5MG and ATP5MGL and DMAC2L and NSF and ATP5F1A and ATP5F1B and ATP5F1C and ATP5F1D and ATP5F1E and ATP5PB and ATP5MC2 and ATP5ME and ATP5PF and ATP5PO and ATP5MF) or (ATP5PD and ATP5MG and ATP5MGL and DMAC2L and NSF and ATP5F1A and ATP5F1B and ATP5F1C and ATP5F1D and ATP5F1E and ATP5PB and ATP5MC2 and ATP5ME and ATP5PF and ATP5PO and ATP5MF) or (ATP5PD and ATP5MG and ATP5MGL and DMAC2L and NSF and ATP5F1A and ATP5F1B and ATP5F1C and ATP5F1D and ATP5F1E and ATP5PB and ATP5MC2 and ATP5ME and ATP5PF and ATP5PO and ATP5MF) or (ATP5PD and ATP5MG and ATP5MGL and DMAC2L and NSF and ATP5F1A and ATP5F1B and ATP5F1C and ATP5F1D and ATP5F1E and ATP5PB and ATP5MC2 and ATP5ME and ATP5PF and ATP5PO and ATP5MF) or (ATP5PD and ATP5MG and ATP5MGL and DMAC2L and NSF and ATP5F1A and ATP5F1B and ATP5F1C and ATP5F1D and ATP5F1E and ATP5PB and ATP5MC2 and ATP5ME and ATP5PF and ATP5PO and ATP5MF) or (ATP5PD and ATP5MG and ATP5MGL and DMAC2L and NSF and ATP5F1A and ATP5F1B and ATP5F1C and ATP5F1D and ATP5F1E and ATP5PB and ATP5MC2 and ATP5ME and ATP5PF and ATP5PO and ATP5MF) or (ATP5PD and ATP5MG and ATP5MGL and DMAC2L and NSF and ATP5F1A and ATP5F1B and ATP5F1C and ATP5F1D and ATP5F1E and ATP5PB and ATP5MC2 and ATP5ME and ATP5PF and ATP5PO and ATP5MF) or (ATP5PD and ATP5MG and ATP5MGL and DMAC2L and NSF and ATP5F1A and ATP5F1B and ATP5F1C and ATP5F1D and ATP5F1E and ATP5PB and ATP5MC2 and ATP5ME and ATP5PF and ATP5PO and ATP5MF) or (ATP5PD and ATP5MG and ATP5MGL and DMAC2L and NSF and ATP5F1A and ATP5F1B and ATP5F1C and ATP5F1D and ATP5F1E and ATP5PB and ATP5MC3 and ATP5ME and ATP5PF and ATP5PO and ATP5MF) or (ATP5PD and ATP5MG and ATP5MGL and DMAC2L and NSF and ATP5F1A and ATP5F1B and ATP5F1C and ATP5F1D and ATP5F1E and ATP5PB and ATP5MC3 and ATP5ME and ATP5PF and ATP5PO and ATP5MF) or (ATP5PD and ATP5MG and ATP5MGL and DMAC2L and NSF and ATP5F1A and ATP5F1B and ATP5F1C and ATP5F1D and ATP5F1E and ATP5PB and ATP5MC3 and ATP5ME and ATP5PF and ATP5PO and ATP5MF) or (ATP5PD and ATP5MG and ATP5MGL and DMAC2L and NSF and ATP5F1A and ATP5F1B and ATP5F1C and ATP5F1D and ATP5F1E and ATP5PB and ATP5MC3 and ATP5ME and ATP5PF and ATP5PO and ATP5MF) or (ATP5PD and ATP5MG and ATP5MGL and DMAC2L and NSF and ATP5F1A and ATP5F1B and ATP5F1C and ATP5F1D and ATP5F1E and ATP5PB and ATP5MC3 and ATP5ME and ATP5PF and ATP5PO and ATP5MF) or (ATP5PD and ATP5MG and ATP5MGL and DMAC2L and NSF and ATP5F1A and ATP5F1B and ATP5F1C and ATP5F1D and ATP5F1E and ATP5PB and ATP5MC3 and ATP5ME and ATP5PF and ATP5PO and ATP5MF) or (ATP5PD and ATP5MG and ATP5MGL and DMAC2L and NSF and ATP5F1A and ATP5F1B and ATP5F1C and ATP5F1D and ATP5F1E and ATP5PB and ATP5MC3 and ATP5ME and ATP5PF and ATP5PO and ATP5MF) or (ATP5PD and ATP5MG and ATP5MGL and DMAC2L and NSF and ATP5F1A and ATP5F1B and ATP5F1C and ATP5F1D and ATP5F1E and ATP5PB and ATP5MC3 and ATP5ME and ATP5PF and ATP5PO and ATP5MF) or (ATP5PD and ATP5MG and ATP5MGL and DMAC2L and NSF and ATP5F1A and ATP5F1B and ATP5F1C and ATP5F1D and ATP5F1E and ATP5PB and ATP5MC3 and ATP5ME and ATP5PF and ATP5PO and ATP5MF) or (ATP5PD and ATP5MG and ATP5MGL and DMAC2L and NSF and ATP5F1A and ATP5F1B and ATP5F1C and ATP5F1D and ATP5F1E and ATP5PB and ATP5MC3 and ATP5ME and ATP5PF and ATP5PO and ATP5MF) or (ATP5PD and ATP5MG and ATP5MGL and DMAC2L and NSF and ATP5F1A and ATP5F1B and ATP5F1C and ATP5F1D and ATP5F1E and ATP5PB and ATP5MC3 and ATP5ME and ATP5PF and ATP5PO and ATP5MF) or (ATP5PD and ATP5MG and ATP5MGL and DMAC2L and NSF and ATP5F1A and ATP5F1B and ATP5F1C and ATP5F1D and ATP5F1E and ATP5PB and ATP5MC3 and ATP5ME and ATP5PF and ATP5PO and ATP5MF) or (ATP5PD and ATP5MG and ATP5MGL and DMAC2L and NSF and ATP5F1A and ATP5F1B and ATP5F1C and ATP5F1D and ATP5F1E and ATP5PB and ATP5MC3 and ATP5ME and ATP5PF and ATP5PO and ATP5MF) or (ATP5PD and ATP5MG and ATP5MGL and DMAC2L and NSF and ATP5F1A and ATP5F1B and ATP5F1C and ATP5F1D and ATP5F1E and ATP5PB and ATP5MC3 and ATP5ME and ATP5PF and ATP5PO and ATP5MF) or (ATP5PD and ATP5MG and ATP5MGL and DMAC2L and NSF and ATP5F1A and ATP5F1B and ATP5F1C and ATP5F1D and ATP5F1E and ATP5PB and ATP5MC3 and ATP5ME and ATP5PF and ATP5PO and ATP5MF) or (ATP5PD and ATP5MG and ATP5MGL and DMAC2L and NSF and ATP5F1A and ATP5F1B and ATP5F1C and ATP5F1D and ATP5F1E and ATP5PB and ATP5MC3 and ATP5ME and ATP5PF and ATP5PO and ATP5MF) or (ATP5PD and ATP5MG and ATP5MGL and DMAC2L and NSF and ATP5F1A and ATP5F1B and ATP5F1C and ATP5F1D and ATP5F1E and ATP5PB and ATP5MC3 and ATP5ME and ATP5PF and ATP5PO and ATP5MF) or (ATP5PD and ATP5MG and ATP5MGL and DMAC2L and NSF and ATP5F1A and ATP5F1B and ATP5F1C and ATP5F1D and ATP5F1E and ATP5PB and ATP5MC3 and ATP5ME and ATP5PF and ATP5PO and ATP5MF) or (ATP5PD and ATP5MG and ATP5MGL and DMAC2L and NSF and ATP5F1A and ATP5F1B and ATP5F1C and ATP5F1D and ATP5F1E and ATP5PB and ATP5MC3 and ATP5ME and ATP5PF and ATP5PO and ATP5MF) or (ATP5PD and ATP5MG and ATP5MGL and DMAC2L and NSF and ATP5F1A and ATP5F1B and ATP5F1C and ATP5F1D and ATP5F1E and ATP5PB and ATP5MC3 and ATP5ME and ATP5PF and ATP5PO and ATP5MF) or (ATP5PD and ATP5MG and ATP5MGL and DMAC2L and NSF and ATP5F1A and ATP5F1B and ATP5F1C and ATP5F1D and ATP5F1E and ATP5PB and ATP5MC3 and ATP5ME and ATP5PF and ATP5PO and ATP5MF) or (ATP5PD and ATP5MG and ATP5MGL and DMAC2L and NSF and ATP5F1A and ATP5F1B and ATP5F1C and ATP5F1D and ATP5F1E and ATP5PB and ATP5MC3 and ATP5ME and ATP5PF and ATP5PO and ATP5MF) or (ATP5PD and ATP5MG and ATP5MGL and DMAC2L and NSF and ATP5F1A and ATP5F1B and ATP5F1C and ATP5F1D and ATP5F1E and ATP5PB and ATP5MC3 and ATP5ME and ATP5PF and ATP5PO and ATP5MF) or (ATP5PD and ATP5MG and ATP5MGL and DMAC2L and NSF and ATP5F1A and ATP5F1B and ATP5F1C and ATP5F1D and ATP5F1E and ATP5PB and ATP5MC3 and ATP5ME and ATP5PF and ATP5PO and ATP5MF) or (ATP5PD and ATP5MG and ATP5MGL and DMAC2L and NSF and ATP5F1A and ATP5F1B and ATP5F1C and ATP5F1D and ATP5F1E and ATP5PB and ATP5MC3 and ATP5ME and ATP5PF and ATP5PO and ATP5MF) or (ATP5PD and ATP5MG and ATP5MGL and DMAC2L and NSF and ATP5F1A and ATP5F1B and ATP5F1C and ATP5F1D and ATP5F1E and ATP5PB and ATP5MC3 and ATP5ME and ATP5PF and ATP5PO and ATP5MF) or (ATP5PD and ATP5MG and ATP5MGL and DMAC2L and NSF and ATP5F1A and ATP5F1B and ATP5F1C and ATP5F1D and ATP5F1E and ATP5PB and ATP5MC3 and ATP5ME and ATP5PF and ATP5PO and ATP5MF) or (ATP5PD and ATP5MG and ATP5MGL and DMAC2L and NSF and ATP5F1A and ATP5F1B and ATP5F1C and ATP5F1D and ATP5F1E and ATP5PB and ATP5MC3 and ATP5ME and ATP5PF and ATP5PO and ATP5MF) or (ATP5PD and ATP5MG and ATP5MGL and DMAC2L and NSF and ATP5F1A and ATP5F1B and ATP5F1C and ATP5F1D and ATP5F1E and ATP5PB and ATP5MC3 and ATP5ME and ATP5PF and ATP5PO and ATP5MF) or (ATP5PD and ATP5MG and ATP5MGL and DMAC2L and NSF and ATP5F1A and ATP5F1B and ATP5F1C and ATP5F1D and ATP5F1E and ATP5PB and ATP5MC3 and ATP5ME and ATP5PF and ATP5PO and ATP5MF) or (ATP5PD and ATP5MG and ATP5MGL and DMAC2L and NSF and ATP5F1A and ATP5F1B and ATP5F1C and ATP5F1D and ATP5F1E and ATP5PB and ATP5MC3 and ATP5ME and ATP5PF and ATP5PO and ATP5MF) or (ATP5PD and ATP5MG and ATP5MGL and DMAC2L and NSF and ATP5F1A and ATP5F1B and ATP5F1C and ATP5F1D and ATP5F1E and ATP5PB and ATP5MC3 and ATP5ME and ATP5PF and ATP5PO and ATP5MF) or (ATP5PD and ATP5MG and ATP5MGL and DMAC2L and NSF and ATP5F1A and ATP5F1B and ATP5F1C and ATP5F1D and ATP5F1E and ATP5PB and ATP5MC3 and ATP5ME and ATP5PF and ATP5PO and ATP5MF) or (ATP5PD and ATP5MG and ATP5MGL and DMAC2L and NSF and ATP5F1A and ATP5F1B and ATP5F1C and ATP5F1D and ATP5F1E and ATP5PB and ATP5MC3 and ATP5ME and ATP5PF and ATP5PO and ATP5MF) or (ATP5PD and ATP5MG and ATP5MGL and DMAC2L and NSF and ATP5F1A and ATP5F1B and ATP5F1C and ATP5F1D and ATP5F1E and ATP5PB and ATP5MC3 and ATP5ME and ATP5PF and ATP5PO and ATP5MF) or (ATP5PD and ATP5MG and ATP5MGL and DMAC2L and NSF and ATP5F1A and ATP5F1B and ATP5F1C and ATP5F1D and ATP5F1E and ATP5PB and ATP5MC3 and ATP5ME and ATP5PF and ATP5PO and ATP5MF) or (ATP5PD and ATP5MG and ATP5MGL and DMAC2L and NSF and ATP5F1A and ATP5F1B and ATP5F1C and ATP5F1D and ATP5F1E and ATP5PB and ATP5MC3 and ATP5ME and ATP5PF and ATP5PO and ATP5MF) or (ATP5PD and ATP5MG and ATP5MGL and DMAC2L and NSF and ATP5F1A and ATP5F1B and ATP5F1C and ATP5F1D and ATP5F1E and ATP5PB and ATP5MC3 and ATP5ME and ATP5PF and ATP5PO and ATP5MF) or (ATP5PD and ATP5MG and ATP5MGL and DMAC2L and NSF and ATP5F1A and ATP5F1B and ATP5F1C and ATP5F1D and ATP5F1E and ATP5PB and ATP5MC3 and ATP5ME and ATP5PF and ATP5PO and ATP5MF) or (ATP5PD and ATP5MG and ATP5MGL and DMAC2L and NSF and ATP5F1A and ATP5F1B and ATP5F1C and ATP5F1D and ATP5F1E and ATP5PB and ATP5MC3 and ATP5ME and ATP5PF and ATP5PO and ATP5MF) or (ATP5PD and ATP5MG and ATP5MGL and DMAC2L and NSF and ATP5F1A and ATP5F1B and ATP5F1C and ATP5F1D and ATP5F1E and ATP5PB and ATP5MC3 and ATP5ME and ATP5PF and ATP5PO and ATP5MF) or (ATP5PD and ATP5MG and ATP5MGL and DMAC2L and NSF and ATP5F1A and ATP5F1B and ATP5F1C and ATP5F1D and ATP5F1E and ATP5PB and ATP5MC3 and ATP5ME and ATP5PF and ATP5PO and ATP5MF) or (ATP5PD and ATP5MG and ATP5MGL and DMAC2L and NSF and ATP5F1A and ATP5F1B and ATP5F1C and ATP5F1D and ATP5F1E and ATP5PB and ATP5MC3 and ATP5ME and ATP5PF and ATP5PO and ATP5MF) or (ATP5PD and ATP5MG and ATP5MGL and DMAC2L and NSF and ATP5F1A and ATP5F1B and ATP5F1C and ATP5F1D and ATP5F1E and ATP5PB and ATP5MC3 and ATP5ME and ATP5PF and ATP5PO and ATP5MF) or (ATP5PD and ATP5MG and ATP5MGL and DMAC2L and NSF and ATP5F1A and ATP5F1B and ATP5F1C and ATP5F1D and ATP5F1E and ATP5PB and ATP5MC3 and ATP5ME and ATP5PF and ATP5PO and ATP5MF) or (ATP5PD and ATP5MG and ATP5MGL and DMAC2L and NSF and ATP5F1A and ATP5F1B and ATP5F1C and ATP5F1D and ATP5F1E and ATP5PB and ATP5MC1 and ATP5ME and ATP5PF and ATP5PO and ATP5MF) or (ATP5PD and ATP5MG and ATP5MGL and DMAC2L and NSF and ATP5F1A and ATP5F1B and ATP5F1C and ATP5F1D and ATP5F1E and ATP5PB and ATP5MC1 and ATP5ME and ATP5PF and ATP5PO and ATP5MF) or (ATP5PD and ATP5MG and ATP5MGL and DMAC2L and NSF and ATP5F1A and ATP5F1B and ATP5F1C and ATP5F1D and ATP5F1E and ATP5PB and ATP5MC1 and ATP5ME and ATP5PF and ATP5PO and ATP5MF) or (ATP5PD and ATP5MG and ATP5MGL and DMAC2L and NSF and ATP5F1A and ATP5F1B and ATP5F1C and ATP5F1D and ATP5F1E and ATP5PB and ATP5MC1 and ATP5ME and ATP5PF and ATP5PO and ATP5MF) or (ATP5PD and ATP5MG and ATP5MGL and DMAC2L and NSF and ATP5F1A and ATP5F1B and ATP5F1C and ATP5F1D and ATP5F1E and ATP5PB and ATP5MC1 and ATP5ME and ATP5PF and ATP5PO and ATP5MF) or (ATP5PD and ATP5MG and ATP5MGL and DMAC2L and NSF and ATP5F1A and ATP5F1B and ATP5F1C and ATP5F1D and ATP5F1E and ATP5PB and ATP5MC1 and ATP5ME and ATP5PF and ATP5PO and ATP5MF) or (ATP5PD and ATP5MG and ATP5MGL and DMAC2L and NSF and ATP5F1A and ATP5F1B and ATP5F1C and ATP5F1D and ATP5F1E and ATP5PB and ATP5MC1 and ATP5ME and ATP5PF and ATP5PO and ATP5MF) or (ATP5PD and ATP5MG and ATP5MGL and DMAC2L and NSF and ATP5F1A and ATP5F1B and ATP5F1C and ATP5F1D and ATP5F1E and ATP5PB and ATP5MC1 and ATP5ME and ATP5PF and ATP5PO and ATP5MF) or (ATP5PD and ATP5MG and ATP5MGL and DMAC2L and NSF and ATP5F1A and ATP5F1B and ATP5F1C and ATP5F1D and ATP5F1E and ATP5PB and ATP5MC1 and ATP5ME and ATP5PF and ATP5PO and ATP5MF) or (ATP5PD and ATP5MG and ATP5MGL and DMAC2L and NSF and ATP5F1A and ATP5F1B and ATP5F1C and ATP5F1D and ATP5F1E and ATP5PB and ATP5MC1 and ATP5ME and ATP5PF and ATP5PO and ATP5MF) or (ATP5PD and ATP5MG and ATP5MGL and DMAC2L and NSF and ATP5F1A and ATP5F1B and ATP5F1C and ATP5F1D and ATP5F1E and ATP5PB and ATP5MC1 and ATP5ME and ATP5PF and ATP5PO and ATP5MF) or (ATP5PD and ATP5MG and ATP5MGL and DMAC2L and NSF and ATP5F1A and ATP5F1B and ATP5F1C and ATP5F1D and ATP5F1E and ATP5PB and ATP5MC1 and ATP5ME and ATP5PF and ATP5PO and ATP5MF) or (ATP5PD and ATP5MG and ATP5MGL and DMAC2L and NSF and ATP5F1A and ATP5F1B and ATP5F1C and ATP5F1D and ATP5F1E and ATP5PB and ATP5MC1 and ATP5ME and ATP5PF and ATP5PO and ATP5MF) or (ATP5PD and ATP5MG and ATP5MGL and DMAC2L and NSF and ATP5F1A and ATP5F1B and ATP5F1C and ATP5F1D and ATP5F1E and ATP5PB and ATP5MC1 and ATP5ME and ATP5PF and ATP5PO and ATP5MF) or (ATP5PD and ATP5MG and ATP5MGL and DMAC2L and NSF and ATP5F1A and ATP5F1B and ATP5F1C and ATP5F1D and ATP5F1E and ATP5PB and ATP5MC1 and ATP5ME and ATP5PF and ATP5PO and ATP5MF) or (ATP5PD and ATP5MG and ATP5MGL and DMAC2L and NSF and ATP5F1A and ATP5F1B and ATP5F1C and ATP5F1D and ATP5F1E and ATP5PB and ATP5MC1 and ATP5ME and ATP5PF and ATP5PO and ATP5MF) or (ATP5PD and ATP5MG and ATP5MGL and DMAC2L and NSF and ATP5F1A and ATP5F1B and ATP5F1C and ATP5F1D and ATP5F1E and ATP5PB and ATP5MC1 and ATP5ME and ATP5PF and ATP5PO and ATP5MF) or (ATP5PD and ATP5MG and ATP5MGL and DMAC2L and NSF and ATP5F1A and ATP5F1B and ATP5F1C and ATP5F1D and ATP5F1E and ATP5PB and ATP5MC1 and ATP5ME and ATP5PF and ATP5PO and ATP5MF) or (ATP5PD and ATP5MG and ATP5MGL and DMAC2L and NSF and ATP5F1A and ATP5F1B and ATP5F1C and ATP5F1D and ATP5F1E and ATP5PB and ATP5MC1 and ATP5ME and ATP5PF and ATP5PO and ATP5MF) or (ATP5PD and ATP5MG and ATP5MGL and DMAC2L and NSF and ATP5F1A and ATP5F1B and ATP5F1C and ATP5F1D and ATP5F1E and ATP5PB and ATP5MC1 and ATP5ME and ATP5PF and ATP5PO and ATP5MF) or (ATP5PD and ATP5MG and ATP5MGL and DMAC2L and NSF and ATP5F1A and ATP5F1B and ATP5F1C and ATP5F1D and ATP5F1E and ATP5PB and ATP5MC1 and ATP5ME and ATP5PF and ATP5PO and ATP5MF) or (ATP5PD and ATP5MG and ATP5MGL and DMAC2L and NSF and ATP5F1A and ATP5F1B and ATP5F1C and ATP5F1D and ATP5F1E and ATP5PB and ATP5MC1 and ATP5ME and ATP5PF and ATP5PO and ATP5MF) or (ATP5PD and ATP5MG and ATP5MGL and DMAC2L and NSF and ATP5F1A and ATP5F1B and ATP5F1C and ATP5F1D and ATP5F1E and ATP5PB and ATP5MC1 and ATP5ME and ATP5PF and ATP5PO and ATP5MF) or (ATP5PD and ATP5MG and ATP5MGL and DMAC2L and NSF and ATP5F1A and ATP5F1B and ATP5F1C and ATP5F1D and ATP5F1E and ATP5PB and ATP5MC1 and ATP5ME and ATP5PF and ATP5PO and ATP5MF) or (ATP5PD and ATP5MG and ATP5MGL and DMAC2L and NSF and ATP5F1A and ATP5F1B and ATP5F1C and ATP5F1D and ATP5F1E and ATP5PB and ATP5MC1 and ATP5ME and ATP5PF and ATP5PO and ATP5MF) or (ATP5PD and ATP5MG and ATP5MGL and DMAC2L and NSF and ATP5F1A and ATP5F1B and ATP5F1C and ATP5F1D and ATP5F1E and ATP5PB and ATP5MC1 and ATP5ME and ATP5PF and ATP5PO and ATP5MF) or (ATP5PD and ATP5MG and ATP5MGL and DMAC2L and NSF and ATP5F1A and ATP5F1B and ATP5F1C and ATP5F1D and ATP5F1E and ATP5PB and ATP5MC1 and ATP5ME and ATP5PF and ATP5PO and ATP5MF) or (ATP5PD and ATP5MG and ATP5MGL and DMAC2L and NSF and ATP5F1A and ATP5F1B and ATP5F1C and ATP5F1D and ATP5F1E and ATP5PB and ATP5MC1 and ATP5ME and ATP5PF and ATP5PO and ATP5MF) or (ATP5PD and ATP5MG and ATP5MGL and DMAC2L and NSF and ATP5F1A and ATP5F1B and ATP5F1C and ATP5F1D and ATP5F1E and ATP5PB and ATP5MC1 and ATP5ME and ATP5PF and ATP5PO and ATP5MF) or (ATP5PD and ATP5MG and ATP5MGL and DMAC2L and NSF and ATP5F1A and ATP5F1B and ATP5F1C and ATP5F1D and ATP5F1E and ATP5PB and ATP5MC1 and ATP5ME and ATP5PF and ATP5PO and ATP5MF) or (ATP5PD and ATP5MG and ATP5MGL and DMAC2L and NSF and ATP5F1A and ATP5F1B and ATP5F1C and ATP5F1D and ATP5F1E and ATP5PB and ATP5MC2 and ATP5ME and ATP5PF and ATP5PO and ATP5MF) or (ATP5PD and ATP5MG and ATP5MGL and DMAC2L and NSF and ATP5F1A and ATP5F1B and ATP5F1C and ATP5F1D and ATP5F1E and ATP5PB and ATP5MC2 and ATP5ME and ATP5PF and ATP5PO and ATP5MF) or (ATP5PD and ATP5MG and ATP5MGL and DMAC2L and NSF and ATP5F1A and ATP5F1B and ATP5F1C and ATP5F1D and ATP5F1E and ATP5PB and ATP5MC2 and ATP5ME and ATP5PF and ATP5PO and ATP5MF) or (ATP5PD and ATP5MG and ATP5MGL and DMAC2L and NSF and ATP5F1A and ATP5F1B and ATP5F1C and ATP5F1D and ATP5F1E and ATP5PB and ATP5MC2 and ATP5ME and ATP5PF and ATP5PO and ATP5MF) or (ATP5PD and ATP5MG and ATP5MGL and DMAC2L and NSF and ATP5F1A and ATP5F1B and ATP5F1C and ATP5F1D and ATP5F1E and ATP5PB and ATP5MC2 and ATP5ME and ATP5PF and ATP5PO and ATP5MF) or (ATP5PD and ATP5MG and ATP5MGL and DMAC2L and NSF and ATP5F1A and ATP5F1B and ATP5F1C and ATP5F1D and ATP5F1E and ATP5PB and ATP5MC2 and ATP5ME and ATP5PF and ATP5PO and ATP5MF) or (ATP5PD and ATP5MG and ATP5MGL and DMAC2L and NSF and ATP5F1A and ATP5F1B and ATP5F1C and ATP5F1D and ATP5F1E and ATP5PB and ATP5MC2 and ATP5ME and ATP5PF and ATP5PO and ATP5MF) or (ATP5PD and ATP5MG and ATP5MGL and DMAC2L and NSF and ATP5F1A and ATP5F1B and ATP5F1C and ATP5F1D and ATP5F1E and ATP5PB and ATP5MC2 and ATP5ME and ATP5PF and ATP5PO and ATP5MF) or (ATP5PD and ATP5MG and ATP5MGL and DMAC2L and NSF and ATP5F1A and ATP5F1B and ATP5F1C and ATP5F1D and ATP5F1E and ATP5PB and ATP5MC2 and ATP5ME and ATP5PF and ATP5PO and ATP5MF) or (ATP5PD and ATP5MG and ATP5MGL and DMAC2L and NSF and ATP5F1A and ATP5F1B and ATP5F1C and ATP5F1D and ATP5F1E and ATP5PB and ATP5MC2 and ATP5ME and ATP5PF and ATP5PO and ATP5MF) or (ATP5PD and ATP5MG and ATP5MGL and DMAC2L and NSF and ATP5F1A and ATP5F1B and ATP5F1C and ATP5F1D and ATP5F1E and ATP5PB and ATP5MC2 and ATP5ME and ATP5PF and ATP5PO and ATP5MF) or (ATP5PD and ATP5MG and ATP5MGL and DMAC2L and NSF and ATP5F1A and ATP5F1B and ATP5F1C and ATP5F1D and ATP5F1E and ATP5PB and ATP5MC2 and ATP5ME and ATP5PF and ATP5PO and ATP5MF) or (ATP5PD and ATP5MG and ATP5MGL and DMAC2L and NSF and ATP5F1A and ATP5F1B and ATP5F1C and ATP5F1D and ATP5F1E and ATP5PB and ATP5MC2 and ATP5ME and ATP5PF and ATP5PO and ATP5MF) or (ATP5PD and ATP5MG and ATP5MGL and DMAC2L and NSF and ATP5F1A and ATP5F1B and ATP5F1C and ATP5F1D and ATP5F1E and ATP5PB and ATP5MC2 and ATP5ME and ATP5PF and ATP5PO and ATP5MF) or (ATP5PD and ATP5MG and ATP5MGL and DMAC2L and NSF and ATP5F1A and ATP5F1B and ATP5F1C and ATP5F1D and ATP5F1E and ATP5PB and ATP5MC2 and ATP5ME and ATP5PF and ATP5PO and ATP5MF) or (ATP5PD and ATP5MG and ATP5MGL and DMAC2L and NSF and ATP5F1A and ATP5F1B and ATP5F1C and ATP5F1D and ATP5F1E and ATP5PB and ATP5MC2 and ATP5ME and ATP5PF and ATP5PO and ATP5MF) or (ATP5PD and ATP5MG and ATP5MGL and DMAC2L and NSF and ATP5F1A and ATP5F1B and ATP5F1C and ATP5F1D and ATP5F1E and ATP5PB and ATP5MC2 and ATP5ME and ATP5PF and ATP5PO and ATP5MF) or (ATP5PD and ATP5MG and ATP5MGL and DMAC2L and NSF and ATP5F1A and ATP5F1B and ATP5F1C and ATP5F1D and ATP5F1E and ATP5PB and ATP5MC2 and ATP5ME and ATP5PF and ATP5PO and ATP5MF) or (ATP5PD and ATP5MG and ATP5MGL and DMAC2L and NSF and ATP5F1A and ATP5F1B and ATP5F1C and ATP5F1D and ATP5F1E and ATP5PB and ATP5MC2 and ATP5ME and ATP5PF and ATP5PO and ATP5MF) or (ATP5PD and ATP5MG and ATP5MGL and DMAC2L and NSF and ATP5F1A and ATP5F1B and ATP5F1C and ATP5F1D and ATP5F1E and ATP5PB and ATP5MC2 and ATP5ME and ATP5PF and ATP5PO and ATP5MF) or (ATP5PD and ATP5MG and ATP5MGL and DMAC2L and NSF and ATP5F1A and ATP5F1B and ATP5F1C and ATP5F1D and ATP5F1E and ATP5PB and ATP5MC2 and ATP5ME and ATP5PF and ATP5PO and ATP5MF) or (ATP5PD and ATP5MG and ATP5MGL and DMAC2L and NSF and ATP5F1A and ATP5F1B and ATP5F1C and ATP5F1D and ATP5F1E and ATP5PB and ATP5MC2 and ATP5ME and ATP5PF and ATP5PO and ATP5MF) or (ATP5PD and ATP5MG and ATP5MGL and DMAC2L and NSF and ATP5F1A and ATP5F1B and ATP5F1C and ATP5F1D and ATP5F1E and ATP5PB and ATP5MC2 and ATP5ME and ATP5PF and ATP5PO and ATP5MF) or (ATP5PD and ATP5MG and ATP5MGL and DMAC2L and NSF and ATP5F1A and ATP5F1B and ATP5F1C and ATP5F1D and ATP5F1E and ATP5PB and ATP5MC2 and ATP5ME and ATP5PF and ATP5PO and ATP5MF) or (ATP5PD and ATP5MG and ATP5MGL and DMAC2L and NSF and ATP5F1A and ATP5F1B and ATP5F1C and ATP5F1D and ATP5F1E and ATP5PB and ATP5MC2 and ATP5ME and ATP5PF and ATP5PO and ATP5MF) or (ATP5PD and ATP5MG and ATP5MGL and DMAC2L and NSF and ATP5F1A and ATP5F1B and ATP5F1C and ATP5F1D and ATP5F1E and ATP5PB and ATP5MC2 and ATP5ME and ATP5PF and ATP5PO and ATP5MF) or (ATP5PD and ATP5MG and ATP5MGL and DMAC2L and NSF and ATP5F1A and ATP5F1B and ATP5F1C and ATP5F1D and ATP5F1E and ATP5PB and ATP5MC2 and ATP5ME and ATP5PF and ATP5PO and ATP5MF) or (ATP5PD and ATP5MG and ATP5MGL and DMAC2L and NSF and ATP5F1A and ATP5F1B and ATP5F1C and ATP5F1D and ATP5F1E and ATP5PB and ATP5MC2 and ATP5ME and ATP5PF and ATP5PO and ATP5MF) or (ATP5PD and ATP5MG and ATP5MGL and DMAC2L and NSF and ATP5F1A and ATP5F1B and ATP5F1C and ATP5F1D and ATP5F1E and ATP5PB and ATP5MC2 and ATP5ME and ATP5PF and ATP5PO and ATP5MF) or (ATP5PD and ATP5MG and ATP5MGL and DMAC2L and NSF and ATP5F1A and ATP5F1B and ATP5F1C and ATP5F1D and ATP5F1E and ATP5PB and ATP5MC2 and ATP5ME and ATP5PF and ATP5PO and ATP5MF) or (ATP5PD and ATP5MG and ATP5MGL and DMAC2L and NSF and ATP5F1A and ATP5F1B and ATP5F1C and ATP5F1D and ATP5F1E and ATP5PB and ATP5MC3 and ATP5ME and ATP5PF and ATP5PO and ATP5MF) or (ATP5PD and ATP5MG and ATP5MGL and DMAC2L and NSF and ATP5F1A and ATP5F1B and ATP5F1C and ATP5F1D and ATP5F1E and ATP5PB and ATP5MC3 and ATP5ME and ATP5PF and ATP5PO and ATP5MF) or (ATP5PD and ATP5MG and ATP5MGL and DMAC2L and NSF and ATP5F1A and ATP5F1B and ATP5F1C and ATP5F1D and ATP5F1E and ATP5PB and ATP5MC3 and ATP5ME and ATP5PF and ATP5PO and ATP5MF) or (ATP5PD and ATP5MG and ATP5MGL and DMAC2L and NSF and ATP5F1A and ATP5F1B and ATP5F1C and ATP5F1D and ATP5F1E and ATP5PB and ATP5MC3 and ATP5ME and ATP5PF and ATP5PO and ATP5MF) or (ATP5PD and ATP5MG and ATP5MGL and DMAC2L and NSF and ATP5F1A and ATP5F1B and ATP5F1C and ATP5F1D and ATP5F1E and ATP5PB and ATP5MC3 and ATP5ME and ATP5PF and ATP5PO and ATP5MF) or (ATP5PD and ATP5MG and ATP5MGL and DMAC2L and NSF and ATP5F1A and ATP5F1B and ATP5F1C and ATP5F1D and ATP5F1E and ATP5PB and ATP5MC3 and ATP5ME and ATP5PF and ATP5PO and ATP5MF) or (ATP5PD and ATP5MG and ATP5MGL and DMAC2L and NSF and ATP5F1A and ATP5F1B and ATP5F1C and ATP5F1D and ATP5F1E and ATP5PB and ATP5MC3 and ATP5ME and ATP5PF and ATP5PO and ATP5MF) or (ATP5PD and ATP5MG and ATP5MGL and DMAC2L and NSF and ATP5F1A and ATP5F1B and ATP5F1C and ATP5F1D and ATP5F1E and ATP5PB and ATP5MC3 and ATP5ME and ATP5PF and ATP5PO and ATP5MF) or (ATP5PD and ATP5MG and ATP5MGL and DMAC2L and NSF and ATP5F1A and ATP5F1B and ATP5F1C and ATP5F1D and ATP5F1E and ATP5PB and ATP5MC3 and ATP5ME and ATP5PF and ATP5PO and ATP5MF) or (ATP5PD and ATP5MG and ATP5MGL and DMAC2L and NSF and ATP5F1A and ATP5F1B and ATP5F1C and ATP5F1D and ATP5F1E and ATP5PB and ATP5MC3 and ATP5ME and ATP5PF and ATP5PO and ATP5MF) or (ATP5PD and ATP5MG and ATP5MGL and DMAC2L and NSF and ATP5F1A and ATP5F1B and ATP5F1C and ATP5F1D and ATP5F1E and ATP5PB and ATP5MC3 and ATP5ME and ATP5PF and ATP5PO and ATP5MF) or (ATP5PD and ATP5MG and ATP5MGL and DMAC2L and NSF and ATP5F1A and ATP5F1B and ATP5F1C and ATP5F1D and ATP5F1E and ATP5PB and ATP5MC3 and ATP5ME and ATP5PF and ATP5PO and ATP5MF) or (ATP5PD and ATP5MG and ATP5MGL and DMAC2L and NSF and ATP5F1A and ATP5F1B and ATP5F1C and ATP5F1D and ATP5F1E and ATP5PB and ATP5MC3 and ATP5ME and ATP5PF and ATP5PO and ATP5MF) or (ATP5PD and ATP5MG and ATP5MGL and DMAC2L and NSF and ATP5F1A and ATP5F1B and ATP5F1C and ATP5F1D and ATP5F1E and ATP5PB and ATP5MC3 and ATP5ME and ATP5PF and ATP5PO and ATP5MF) or (ATP5PD and ATP5MG and ATP5MGL and DMAC2L and NSF and ATP5F1A and ATP5F1B and ATP5F1C and ATP5F1D and ATP5F1E and ATP5PB and ATP5MC3 and ATP5ME and ATP5PF and ATP5PO and ATP5MF) or (ATP5PD and ATP5MG and ATP5MGL and DMAC2L and NSF and ATP5F1A and ATP5F1B and ATP5F1C and ATP5F1D and ATP5F1E and ATP5PB and ATP5MC3 and ATP5ME and ATP5PF and ATP5PO and ATP5MF) or (ATP5PD and ATP5MG and ATP5MGL and DMAC2L and NSF and ATP5F1A and ATP5F1B and ATP5F1C and ATP5F1D and ATP5F1E and ATP5PB and ATP5MC3 and ATP5ME and ATP5PF and ATP5PO and ATP5MF) or (ATP5PD and ATP5MG and ATP5MGL and DMAC2L and NSF and ATP5F1A and ATP5F1B and ATP5F1C and ATP5F1D and ATP5F1E and ATP5PB and ATP5MC3 and ATP5ME and ATP5PF and ATP5PO and ATP5MF) or (ATP5PD and ATP5MG and ATP5MGL and DMAC2L and NSF and ATP5F1A and ATP5F1B and ATP5F1C and ATP5F1D and ATP5F1E and ATP5PB and ATP5MC3 and ATP5ME and ATP5PF and ATP5PO and ATP5MF) or (ATP5PD and ATP5MG and ATP5MGL and DMAC2L and NSF and ATP5F1A and ATP5F1B and ATP5F1C and ATP5F1D and ATP5F1E and ATP5PB and ATP5MC3 and ATP5ME and ATP5PF and ATP5PO and ATP5MF) or (ATP5PD and ATP5MG and ATP5MGL and DMAC2L and NSF and ATP5F1A and ATP5F1B and ATP5F1C and ATP5F1D and ATP5F1E and ATP5PB and ATP5MC3 and ATP5ME and ATP5PF and ATP5PO and ATP5MF) or (ATP5PD and ATP5MG and ATP5MGL and DMAC2L and NSF and ATP5F1A and ATP5F1B and ATP5F1C and ATP5F1D and ATP5F1E and ATP5PB and ATP5MC3 and ATP5ME and ATP5PF and ATP5PO and ATP5MF) or (ATP5PD and ATP5MG and ATP5MGL and DMAC2L and NSF and ATP5F1A and ATP5F1B and ATP5F1C and ATP5F1D and ATP5F1E and ATP5PB and ATP5MC3 and ATP5ME and ATP5PF and ATP5PO and ATP5MF) or (ATP5PD and ATP5MG and ATP5MGL and DMAC2L and NSF and ATP5F1A and ATP5F1B and ATP5F1C and ATP5F1D and ATP5F1E and ATP5PB and ATP5MC3 and ATP5ME and ATP5PF and ATP5PO and ATP5MF) or (ATP5PD and ATP5MG and ATP5MGL and DMAC2L and NSF and ATP5F1A and ATP5F1B and ATP5F1C and ATP5F1D and ATP5F1E and ATP5PB and ATP5MC3 and ATP5ME and ATP5PF and ATP5PO and ATP5MF) or (ATP5PD and ATP5MG and ATP5MGL and DMAC2L and NSF and ATP5F1A and ATP5F1B and ATP5F1C and ATP5F1D and ATP5F1E and ATP5PB and ATP5MC3 and ATP5ME and ATP5PF and ATP5PO and ATP5MF) or (ATP5PD and ATP5MG and ATP5MGL and DMAC2L and NSF and ATP5F1A and ATP5F1B and ATP5F1C and ATP5F1D and ATP5F1E and ATP5PB and ATP5MC3 and ATP5ME and ATP5PF and ATP5PO and ATP5MF) or (ATP5PD and ATP5MG and ATP5MGL and DMAC2L and NSF and ATP5F1A and ATP5F1B and ATP5F1C and ATP5F1D and ATP5F1E and ATP5PB and ATP5MC3 and ATP5ME and ATP5PF and ATP5PO and ATP5MF) or (ATP5PD and ATP5MG and ATP5MGL and DMAC2L and NSF and ATP5F1A and ATP5F1B and ATP5F1C and ATP5F1D and ATP5F1E and ATP5PB and ATP5MC3 and ATP5ME and ATP5PF and ATP5PO and ATP5MF) or (ATP5PD and ATP5MG and ATP5MGL and DMAC2L and NSF and ATP5F1A and ATP5F1B and ATP5F1C and ATP5F1D and ATP5F1E and ATP5PB and ATP5MC3 and ATP5ME and

Subsystem: Oxidative Phosphorylation